One subsystem of AGORA2 Pseudomonas aeruginosa NCMG1179, a genome-scale metabolic model of Pseudomonas aeruginosa NCMG1179, version 2.01: 13 reactions and 13 genes.
Reactions are grouped by the subsystem they have in other AGORA2 strains.

reaction | equation | compartment | EC | gene rule | PMID
ATP:Pantothenate 4-Phosphotransferase | ATP + pantetheine <=> ADP + H+ + Pantetheine 4-phosphate | cytoplasm | 2.7.1.33 | 1078464.3.6213_9.peg | -
Phosphopantetheine Adenylyltransferase (Ec 2.7.7.3) | ATP + H+ + Pantetheine 4-phosphate => Dephospho-CoA + Diphosphate | cytoplasm | - | 1078464.3.4414_15.peg | -
Dephospho Coenzyme A Kinase | ATP + Dephospho-CoA => ADP + CoA + H+ | cytoplasm | 2.7.1.24 | 1078464.3.5911_12.peg | -
2 dehydropantoate formaldehyde lyase 3 methyl 2 oxobutanoate forming | 2-Dehydropantoate <=> 3-methyl-2-oxobutanoate + formaldehyde | cytoplasm | - | NCGM1179_RS28340 | -
3-methyl-2-oxobutanoate hydroxymethyltransferase | 3-methyl-2-oxobutanoate + H2O + 5,10-Methylenetetrahydrofolate => 2-Dehydropantoate + 5,6,7,8-Tetrahydrofolate | cytoplasm | 2.1.2.11 | 1078464.3.1983.peg or 1078464.3.5688.peg | -
2-dehydropantoate 2-reductase | 2-Dehydropantoate + H+ + NADPH => NADP+ + (R)-Pantoate | cytoplasm | 1.1.1.169 | 1078464.3.2141.peg or 1078464.3.6045.peg | -
pantothenate synthase | beta-alanine + ATP + (R)-Pantoate => AMP + H+ + (R)-Pantothenate + Diphosphate | cytoplasm | 6.3.2.1 | 1078464.3.5687.peg | -
Pantothenate Kinase | ATP + (R)-Pantothenate => D-4-Phosphopantothenate + ADP + H+ | cytoplasm | 2.7.1.33 | 1078464.3.6213_9.peg | -
Phosphopantothenate-Cysteine Ligase | D-4-Phosphopantothenate + ATP + L-cysteine => N-((R)-4-Phosphopantothenoyl)-L-cysteine + AMP + H+ + Diphosphate | cytoplasm | 6.3.2.-, 6.3.2.5 | NCGM1179_RS25920 | -
Phosphopantothenoylcysteine Decarboxylase | N-((R)-4-Phosphopantothenoyl)-L-cysteine + H+ => CO2 + Pantetheine 4-phosphate | cytoplasm | 4.1.1.36 | 1078464.3.5076.peg | -
(R)-4-Phosphopantothenate:L-Cysteine Ligase Ec:6.3.2.5 | D-4-Phosphopantothenate + CTP + L-cysteine => N-((R)-4-Phosphopantothenoyl)-L-cysteine + CMP + H+ + Diphosphate | cytoplasm | 6.3.2.5 | 1078464.3.5076.peg | -
acyl-carrier protein synthase | apoprotein + CoA => acyl carrier protein + H+ + adenosine 3,5-bismonophosphate(4-) | cytoplasm | 2.7.8.7 | NCGM1179_RS08145 | -
[acyl-carrier-protein] phosphodiesterase | acyl carrier protein + H2O => apoprotein + H+ + Pantetheine 4-phosphate | cytoplasm | 3.1.4.14 | NCGM1179_RS31005 | -

Subsystem: CoA synthesis